Ubiquinone and other terpenoid-quinone biosynthesis in Pseudomonas aeruginosa PAO1
Subsystem of KBase model GCF_000006765.1, a genome-scale metabolic model of Pseudomonas aeruginosa PAO1. It holds 15 reactions and 18 genes.
The model file names no subsystems; reactions are grouped by the subsystem or pathway that their identifiers have in BiGG, VMH, KEGG or MetaCyc, so a group may be only a fragment of its pathway.

- 2-Oxoglutarate + L-Tyrosine <-> L-Glutamate + p-hydroxyphenylpyruvate in the cytosol. L-Tyrosine:2-oxoglutarate aminotransferase (EC 2.6.1.1, 2.6.1.5, 2.6.1.57), encoded by (PA5431 and PA1654 and PA2100 and PA5283 and phhC [PA0870]) or PA3139 or (hisC1 [PA4447] and hisC2 [PA3165]).
- O2 + p-hydroxyphenylpyruvate <-> CO2 + Homogentisate in the cytosol. 4-Hydroxyphenylpyruvate:oxygen oxidoreductase (hydroxylating,decarboxylating) (EC 1.13.11.27), encoded by PA0242 and hpd [PA0865].
- Chorismate -> Pyruvate + 4-Hydroxybenzoate in the cytosol. chorismate pyruvate-lyase (4-hydroxybenzoate-forming) (EC 4.1.3.40), encoded by PA5357.
- 4-Hydroxybenzoate + Solanesyl diphosphate <-> PPi + H+ + Nonaprenyl-4-hydroxybenzoate in the cytosol. solanesyl-diphosphate:4-hydroxybenzoate nonaprenyltransferase (EC 2.5.1.39), encoded by ubiA [PA5358].
- 4-Hydroxybenzoate + Farnesylfarnesylgeraniol -> PPi + H+ + 3-Octaprenyl-4-hydroxybenzoate in the cytosol. all-trans-octaprenyl-diphosphate:4-hydroxybenzoate 3-octaprenyltransferase (EC 2.5.1.-, 2.5.1.39), encoded by ubiA [PA5358].
- H+ + 3-Octaprenyl-4-hydroxybenzoate -> CO2 + 2-Octaprenylphenol in the cytosol. 3-octaprenyl-4-hydroxybenzoate carboxy-lyase (EC 4.1.1.-), encoded by PA5237 or PA4019.
- NADPH + O2 + H+ + 2-Octaprenylphenol -> H2O + NADP + 2-Octaprenyl-6-hydroxyphenol in the cytosol. rxn03394 (EC 1.14.13.-), encoded by ubiB [PA5065].
- S-Adenosyl-L-methionine + 2-Octaprenyl-6-hydroxyphenol <-> S-Adenosyl-homocysteine + H+ + 2-Octaprenyl-6-methoxyphenol in the cytosol. S-adenosyl-L-methionine:3-(all-trans-octaprenyl)benzene-1,2-diol 2-O-methyltransferase (EC 2.1.1.222), encoded by ubiG [PA3171].
- S-Adenosyl-L-methionine + 2-Octaprenyl-3-methyl-5-hydroxy-6-methoxy-1,4-benzoquinone <-> S-Adenosyl-homocysteine + H+ + Ubiquinone-8 in the cytosol. 3-demethylubiquinone-9 3-o-methyltransferase (EC 2.1.1.64), encoded by ubiG [PA3171].
- Chorismate <-> Isochorismate in the cytosol. Chorismate hydroxymutase (EC 5.4.4.2, 5.4.99.6), encoded by pchA [PA4231] or pchA [PA4231].
- SHCHC -> H2O + Succinylbenzoate in the cytosol. (1R,6R)-6-hydroxy-2-succinylcyclohexa-2,4-diene-1-carboxylate hydrolyase (2-succinylbenzoate-forming) (EC 4.2.1.113), no gene assigned.
- ATP + CoA + Succinylbenzoate -> PPi + AMP + H+ + Succinylbenzoyl-CoA in the cytosol. O-Succinylbenzoate:CoA ligase (AMP-forming) (EC 6.2.1.26), no gene assigned.
- Succinylbenzoyl-CoA -> CoA + 1-4-Dihydroxy-2-naphthoate in the cytosol. O-Succinylbenzoyl-CoA 1,4-dihydroxy-2-naphthoate-lyase (EC 4.1.3.36), no gene assigned.
- S-Adenosyl-L-methionine + 2-Octaprenyl-6-methoxy-1,4-benzoquinone -> S-Adenosyl-homocysteine + H+ + 2-Octaprenyl-3-methyl-6-methoxy-1,4-benzoquinone in the cytosol. rxn03397_c0 (EC 2.1.1.201), no gene assigned.
- NADPH + O2 + H+ + 2-Octaprenyl-3-methyl-6-methoxy-1,4-benzoquinone -> H2O + NADP + 2-Octaprenyl-3-methyl-5-hydroxy-6-methoxy-1,4-benzoquinone in the cytosol. 2-Octaprenyl-3-methyl-6-methoxy-1,4-benzoquinone ,NADPH2:oxygen oxidoreductase (EC 1.14.13.-), encoded by PA5221.

Genes: ubiG, ubiA, PA5431, PA1654, PA2100, PA5283, phhC, PA3139, hisC1, hisC2, PA5357, PA5221, PA0242, hpd, PA5237, PA4019, ubiB, pchA